One subsystem of Lactobacillus paralimentarius DSM 13238 = JCM 10415 (Tjmoutinho/Lactobacillus), a genome-scale metabolic model of Companilactobacillus paralimentarius DSM 13238 = JCM 10415: 8 reactions and 7 genes.
The model file names no subsystems; reactions are grouped by the subsystem or pathway that their identifiers have in BiGG, VMH, KEGG or MetaCyc, so a group may be only a fragment of its pathway.

1. D-ribulose 5-phosphate formate-lyase (L-3,4-dihydroxybutan-2-one 4-phosphate-forming), EC 4.1.99.12
   D-Ribulose5-phosphate -> Formate + H+ + 3-4-dihydroxy-2-butanone4-phosphate  (cytosol)
   Genes: 1122151_._3_._peg_._2097 and 1122151_._3_._peg_._2097

2. 5-amino-6-(D-ribitylamino)uracil butanedionetransferase, EC 2.5.1.78
   4--1-D-Ribitylamino-5-aminouracil + 3-4-dihydroxy-2-butanone4-phosphate <-> 2 H2O + Phosphate + H+ + 6-7-Dimethyl-8--1-D-ribityllumazine  (cytosol)
   Genes: 1122151_._3_._peg_._2096

3. 6,7-Dimethyl-8-(1-D-ribityl)lumazine:6,7-dimethyl-8-(1-D-ribityl)lumazine 2,3-butanediyltransferase, EC 2.5.1.9
   H+ + 2 6-7-Dimethyl-8--1-D-ribityllumazine -> Riboflavin + 4--1-D-Ribitylamino-5-aminouracil  (cytosol)
   Genes: 1122151_._3_._peg_._2098

4. ATP:riboflavin 5'-phosphotransferase, EC 2.7.1.26
   ATP + Riboflavin <-> ADP + FMN + H+  (cytosol)
   Genes: 1122151_._3_._peg_._1055 and 1122151_._3_._peg_._1055

5. ATP:FMN adenylyltransferase, EC 2.7.7.2
   ATP + FMN -> PPi + FAD  (cytosol)
   Genes: 1122151_._3_._peg_._1055 and 1122151_._3_._peg_._1055

6. GTP 7,8-8,9-dihydrolase (diphosphate-forming), EC 3.5.4.25
   3 H2O + GTP -> PPi + Formate + 3 H+ + 2,5-Diamino-6-(5'-phosphoribosylamino)-4-pyrimidineone  (cytosol)
   Genes: 1122151_._3_._peg_._2097

7. 2,5-Diamino-6-hydroxy-4-(5-phosphoribosylamino)-pyrimidine 2-aminohydrolase, EC 3.5.4.26
   H2O + H+ + 2,5-Diamino-6-(5'-phosphoribosylamino)-4-pyrimidineone -> NH3 + 5-Amino-6--5-phosphoribosylaminouracil  (cytosol)
   Genes: (1122151_._3_._peg_._2099 and 1122151_._3_._peg_._2099) or (1122151_._3_._peg_._2462 or 1122151_._3_._peg_._609)

8. 5-amino-6-(5-phosphoribitylamino)uracil:NADP+ 1'-oxidoreductase, EC 1.1.1.193
   NADP + 5-Amino-6--5-phosphoribitylaminouracil <-> NADPH + H+ + 5-Amino-6--5-phosphoribosylaminouracil  (cytosol)
   Genes: 1122151_._3_._peg_._2099 or 1122151_._3_._peg_._2099

Genes: 1122151_._3_._peg_._2097, 1122151_._3_._peg_._1055, 1122151_._3_._peg_._2096, 1122151_._3_._peg_._2098, 1122151_._3_._peg_._2099, 1122151_._3_._peg_._2462, 1122151_._3_._peg_._609

Subsystem: Riboflavin metabolism